# Microbial metabolism in diverse environments - Cronobacter sakazakii Sp291 (part 2 of 2)
KEGG pathway csz01120
Organism: Cronobacter sakazakii Sp291 (Prokaryotes > Bacteria > Enterobacteria > Cronobacter)
Projected from a reference pathway through KEGG orthologs, so not all of it need apply to this organism.

## Further reactions
* Hydroxymethylbilane <=> Uroporphyrinogen III. Hydroxymethylbilane <=> Uroporphyrinogen III + H2O (R03165, EC 4.2.1.75). Catalysed by uroporphyrinogen-III synthase: hemD (CSSP291_17395).
* Uroporphyrinogen III <=> Precorrin 2. 2 S-Adenosyl-L-methionine + Uroporphyrinogen III <=> 2 S-Adenosyl-L-homocysteine + Precorrin 2 (R03194, EC 2.1.1.107). Catalysed by uroporphyrin-III C-methyltransferase / precorrin-2 dehydrogenase / sirohydrochlorin ferrochelatase: CSSP291_02720, cysG (CSSP291_20110); uroporphyrin-III C-methyltransferase: CSSP291_17400.
* Precorrin 2 <=> Sirohydrochlorin. Precorrin 2 + NAD+ <=> Sirohydrochlorin + NADH + H+ (R03947, EC 1.3.1.76). Catalysed by uroporphyrin-III C-methyltransferase / precorrin-2 dehydrogenase / sirohydrochlorin ferrochelatase: CSSP291_02720, cysG.
* Isocitrate <=> Glyoxylate. Isocitrate <=> Succinate + Glyoxylate (R00479, EC 4.1.3.1). Catalysed by isocitrate/methylisocitrate lyase: CSSP291_00230.
* 3-Phospho-D-glycerate <=> 3-Phosphonooxypyruvate. 3-Phospho-D-glycerate + NAD+ <=> 3-Phosphonooxypyruvate + NADH + H+ (R01513, EC 1.1.1.95). Catalysed by D-3-phosphoglycerate dehydrogenase / 2-oxoglutarate reductase: CSSP291_02135.
* Glycerone phosphate <=> Methylglyoxal. Glycerone phosphate <=> Methylglyoxal + Orthophosphate (R01016, EC 4.2.3.3). Catalysed by methylglyoxal synthase: CSSP291_11110.
* D-Ribose 5-phosphate <=> 5-Phospho-alpha-D-ribose 1-diphosphate. ATP + D-Ribose 5-phosphate <=> AMP + 5-Phospho-alpha-D-ribose 1-diphosphate (R01049, EC 2.7.6.1). Catalysed by ribose-phosphate pyrophosphokinase: CSSP291_07280, CSSP291_20190.
* L-Lysine <=> N6-Hydroxy-L-lysine. L-Lysine + Oxygen + NADPH + H+ <=> N6-Hydroxy-L-lysine + NADP+ + H2O (R00448, EC 1.14.13.59). Catalysed by lysine N6-hydroxylase: CSSP291_21033.
* N6-Hydroxy-L-lysine <=> N6-Acetyl-N6-hydroxy-L-lysine. Acetyl-CoA + N6-Hydroxy-L-lysine <=> CoA + N6-Acetyl-N6-hydroxy-L-lysine (R03168, EC 2.3.1.102). Catalysed by acetyl CoA:N6-hydroxylysine acetyl transferase: CSSP291_21023.
* N6-Acetyl-N6-hydroxy-L-lysine <=> N2-Citryl-N6-acetyl-N6-hydroxy-L-lysine. Citrate + N6-Acetyl-N6-hydroxy-L-lysine + ATP <=> N2-Citryl-N6-acetyl-N6-hydroxy-L-lysine + AMP + Diphosphate (R10090, EC 6.3.2.38). Catalysed by N2-citryl-N6-acetyl-N6-hydroxylysine synthase: CSSP291_21018.
* N2-Citryl-N6-acetyl-N6-hydroxy-L-lysine <=> Aerobactin. N2-Citryl-N6-acetyl-N6-hydroxy-L-lysine + N6-Acetyl-N6-hydroxy-L-lysine + ATP <=> Aerobactin + AMP + Diphosphate (R10091, EC 6.3.2.39). Catalysed by aerobactin synthase: CSSP291_21028.
* L-Serine <=> O-Acetyl-L-serine. L-Serine + Acetyl-CoA <=> O-Acetyl-L-serine + CoA (R00586, EC 2.3.1.30). Catalysed by serine O-acetyltransferase: cysE (CSSP291_19090).
* Hydrogen sulfide + O-Acetyl-L-serine <=> Acetate + L-Cysteine. O-Acetyl-L-serine + Hydrogen sulfide <=> L-Cysteine + Acetate (R00897, EC 2.5.1.47). Catalysed by cysteine synthase: CSSP291_04065, CSSP291_13545.
* L-Serine <=> 5,10-Methylenetetrahydromethanopterin. L-Serine + 5,6,7,8-Tetrahydromethanopterin <=> 5,10-Methylenetetrahydromethanopterin + Glycine + H2O (R09099, EC 2.1.2.1). Catalysed by glycine hydroxymethyltransferase: glyA.
* 2-Phospho-D-glycerate <=> 3-Phospho-D-glycerate (R01518, EC 5.4.2.11, 5.4.2.12). Catalysed by 2,3-bisphosphoglycerate-dependent phosphoglycerate mutase: gpmA (CSSP291_12275); 2,3-bisphosphoglycerate-independent phosphoglycerate mutase: CSSP291_19065; 2,3-bisphosphoglycerate-dependent phosphoglycerate mutase: CSSP291_15475.
* alpha-D-Glucose 6-phosphate <=> beta-D-Fructose 6-phosphate (R02740, EC 5.3.1.9). Catalysed by glucose-6-phosphate isomerase: pgi.
* 4-Hydroxybenzoate <=> Phenol. 4-Hydroxybenzoate <=> Phenol + CO2 (R01238, EC 4.1.1.61). Catalysed by vanillate/4-hydroxybenzoate decarboxylase subunit C: CSSP291_02810; flavin prenyltransferase: CSSP291_02805, CSSP291_04590; vanillate/4-hydroxybenzoate decarboxylase subunit D: CSSP291_02815.
* Formate <=> CO2. Formate + NAD+ <=> H+ + CO2 + NADH (R00519, EC 1.17.1.9). Catalysed by formate dehydrogenase major subunit: CSSP291_14015, CSSP291_17845, CSSP291_17850; formate dehydrogenase iron-sulfur subunit: CSSP291_17855; formate dehydrogenase subunit gamma: CSSP291_17860.
* S-(Hydroxymethyl)glutathione <=> S-Formylglutathione. S-(Hydroxymethyl)glutathione + NAD+ <=> S-Formylglutathione + NADH + H+ (R06983, EC 1.1.1.284). Catalysed by S-(hydroxymethyl)glutathione dehydrogenase / alcohol dehydrogenase: CSSP291_08345.
* S-Formylglutathione <=> Formate. S-Formylglutathione + H2O <=> Formate + Glutathione (R00527, EC 3.1.2.12). Catalysed by S-formylglutathione hydrolase: CSSP291_05145.
* D-Gluconic acid <=> 6-Phospho-D-gluconate. ATP + D-Gluconic acid <=> ADP + 6-Phospho-D-gluconate (R01737, EC 2.7.1.12). Catalysed by gluconokinase: gntK (CSSP291_19815).
* D-Gluconic acid <=> 2-Keto-D-gluconic acid. D-Gluconic acid + NADP+ <=> 2-Keto-D-gluconic acid + NADPH + H+ (R01739, EC 1.1.1.215). Catalysed by glyoxylate/hydroxypyruvate/2-ketogluconate reductase: CSSP291_19345.
* 2-Dehydro-3-deoxy-D-gluconate <=> (4S)-4,6-Dihydroxy-2,5-dioxohexanoate. 2-Dehydro-3-deoxy-D-gluconate + NAD+ <=> (4S)-4,6-Dihydroxy-2,5-dioxohexanoate + NADH + H+ (R01542, EC 1.1.1.127). Catalysed by 2-dehydro-3-deoxy-D-gluconate 5-dehydrogenase: CSSP291_02360, CSSP291_10160.
* L-Aspartate 4-semialdehyde <=> (2S,4S)-4-Hydroxy-2,3,4,5-tetrahydrodipicolinate. L-Aspartate 4-semialdehyde + Pyruvate <=> (2S,4S)-4-Hydroxy-2,3,4,5-tetrahydrodipicolinate + H2O (R10147, EC 4.3.3.7). Catalysed by 4-hydroxy-tetrahydrodipicolinate synthase: CSSP291_03780, CSSP291_20778.
* 3-Hydroxypimeloyl-CoA <=> 3-Oxopimeloyl-CoA. 3-Hydroxypimeloyl-CoA + NAD+ <=> 3-Oxopimeloyl-CoA + NADH + H+ (R05305, EC 1.1.1.35). Catalysed by 3-hydroxyacyl-CoA dehydrogenase / enoyl-CoA hydratase / 3-hydroxybutyryl-CoA epimerase: fadJ; 3-hydroxyacyl-CoA dehydrogenase / enoyl-CoA hydratase / 3-hydroxybutyryl-CoA epimerase / enoyl-CoA isomerase: fadB.
* 3-Oxopimeloyl-CoA <=> Glutaryl-CoA. 3-Oxopimeloyl-CoA + CoA <=> Glutaryl-CoA + Acetyl-CoA (R05586, EC 2.3.1.16). Catalysed by acetyl-CoA acyltransferase: fadI, fadA.
* Xanthine <=> Urate. Xanthine + NAD+ + H2O <=> Urate + NADH + H+ (R02103, EC 1.17.1.4). Catalysed by xanthine dehydrogenase YagR molybdenum-binding subunit: CSSP291_19190; xanthine dehydrogenase YagS FAD-binding subunit: CSSP291_19185; xanthine dehydrogenase YagT iron-sulfur-binding subunit: CSSP291_19180.
* 5-Hydroxyisourate <=> 5-Hydroxy-2-oxo-4-ureido-2,5-dihydro-1H-imidazole-5-carboxylate. 5-Hydroxyisourate + H2O <=> 5-Hydroxy-2-oxo-4-ureido-2,5-dihydro-1H-imidazole-5-carboxylate (R06601, EC 3.5.2.17). Catalysed by 5-hydroxyisourate hydrolase: CSSP291_19145.
* Ammonia <=> L-Glutamine. ATP + L-Glutamate + Ammonia <=> ADP + Orthophosphate + L-Glutamine (R00253, EC 6.3.1.2). Catalysed by glutamine synthetase: glnA (CSSP291_18755).
* Dimethyl sulfide <=> Dimethyl sulfoxide. Dimethyl sulfide + Menaquinone + H2O <=> Dimethyl sulfoxide + Menaquinol (R09501, EC 1.8.5.3). Catalysed by anaerobic dimethyl sulfoxide reductase subunit A: CSSP291_08520; anaerobic dimethyl sulfoxide reductase subunit B: CSSP291_08515.
* 3'-Phosphoadenylyl sulfate <=> Adenylyl sulfate. 3'-Phosphoadenylyl sulfate + H2O <=> Adenylyl sulfate + Orthophosphate (R00508, EC 3.1.3.7). Catalysed by 3'(2'), 5'-bisphosphate nucleotidase: CSSP291_00975.
* O-Succinyl-L-homoserine + Hydrogen sulfide <=> L-Homocysteine + Succinate (R01288, EC 2.5.1.48). Catalysed by cystathionine gamma-synthase: CSSP291_17660.
* Thiosulfate <=> Sulfite. Thiosulfate + Cyanide ion <=> Sulfite + Thiocyanate (R01931, EC 2.8.1.1). Catalysed by thiosulfate/3-mercaptopyruvate sulfurtransferase: sseA (CSSP291_03615); thiosulfate sulfurtransferase: glpE (CSSP291_19885).
* Carbamoyl phosphate <=> Ammonia + CO2. ATP + Ammonia + HCO3- <=> ADP + Carbamoyl phosphate + H2O (R00150, EC 2.7.2.2). Catalysed by carbamate kinase: CSSP291_16140.
* D-Glucose 1-phosphate <=> UDP-glucose. UTP + D-Glucose 1-phosphate <=> Diphosphate + UDP-glucose (R00289, EC 2.7.7.9). Catalysed by UTP--glucose-1-phosphate uridylyltransferase: CSSP291_05600, CSSP291_07405.
* UDP-glucose <=> UDP-glucuronate. UDP-glucose + H2O + 2 NAD+ <=> UDP-glucuronate + 2 NADH + 2 H+ (R00286, EC 1.1.1.22). Catalysed by UDPglucose 6-dehydrogenase: CSSP291_07410.
* O-Phospho-L-serine <=> L-Serine. O-Phospho-L-serine + H2O <=> L-Serine + Orthophosphate (R00582, EC 3.1.3.3). Catalysed by phosphoserine phosphatase: serB (CSSP291_15570).
* (R)-Lactate <=> Pyruvate. (R)-Lactate + NAD+ <=> Pyruvate + NADH + H+ (R00704, EC 1.1.1.28). Catalysed by D-lactate dehydrogenase (quinone): CSSP291_05265; D-lactate dehydrogenase: CSSP291_08210.
* Ethanol <=> Acetaldehyde. Ethanol + NADP+ <=> Acetaldehyde + NADPH + H+ (R00746, EC 1.1.1.2). Catalysed by alcohol/geraniol dehydrogenase (NADP+): CSSP291_16060; alcohol dehydrogenase (NADP+): CSSP291_08920.
* Ethanol <=> Acetaldehyde. Ethanol + NAD+ <=> Acetaldehyde + NADH + H+ (R00754, EC 1.1.1.1). Catalysed by S-(hydroxymethyl)glutathione dehydrogenase / alcohol dehydrogenase: CSSP291_08345; acetaldehyde dehydrogenase / alcohol dehydrogenase: CSSP291_07430; alcohol dehydrogenase, propanol-preferring: CSSP291_08185; alcohol dehydrogenase: CSSP291_17900.
* D-Fructose 1-phosphate <=> Glycerone phosphate. D-Fructose 1-phosphate <=> Glycerone phosphate + D-Glyceraldehyde (R02568, EC 4.1.2.13). Catalysed by fructose-bisphosphate aldolase, class II: CSSP291_02105; fructose-bisphosphate aldolase, class I: CSSP291_05410.
* D-Glucose 1-phosphate <=> alpha-D-Glucose. D-Glucose 1-phosphate + H2O <=> alpha-D-Glucose + Orthophosphate (R00947, EC 3.1.3.10). Catalysed by glucose-1-phosphatase: CSSP291_18820.
* alpha-D-Glucose <=> beta-D-Glucose (R01602, EC 5.1.3.3). Catalysed by aldose 1-epimerase: galM (CSSP291_12270), CSSP291_18790.
* beta-D-Glucose <=> beta-D-Glucose 6-phosphate. ATP + beta-D-Glucose <=> ADP + beta-D-Glucose 6-phosphate (R01600, EC 2.7.1.2). Catalysed by glucokinase: glk (CSSP291_04145).
* alpha-D-Glucose <=> alpha-D-Glucose 6-phosphate. ATP + alpha-D-Glucose <=> ADP + alpha-D-Glucose 6-phosphate (R01786, EC 2.7.1.2). Catalysed by glucokinase: glk.
* D-Glucose 1-phosphate <=> alpha-D-Glucose 6-phosphate (R00959, EC 5.4.2.2). Catalysed by phosphoglucomutase: CSSP291_12525.
* Butanal <=> Butanoyl-CoA. Butanal + CoA + NAD+ <=> Butanoyl-CoA + NADH + H+ (R01172, EC 1.2.1.10). Catalysed by acetaldehyde dehydrogenase / alcohol dehydrogenase: CSSP291_07430.
* myo-Inositol <=> 2,4,6/3,5-Pentahydroxycyclohexanone. myo-Inositol + NAD+ <=> 2,4,6/3,5-Pentahydroxycyclohexanone + NADH + H+ (R01183, EC 1.1.1.18). Catalysed by myo-inositol 2-dehydrogenase / D-chiro-inositol 1-dehydrogenase: CSSP291_14160.
* 2,4,6/3,5-Pentahydroxycyclohexanone <=> 3D-3,5/4-Trihydroxycyclohexane-1,2-dione. 2,4,6/3,5-Pentahydroxycyclohexanone <=> 3D-3,5/4-Trihydroxycyclohexane-1,2-dione + H2O (R02782, EC 4.2.1.44). Catalysed by inosose dehydratase: CSSP291_14150.
* 5-Deoxy-D-glucuronate <=> 2-Deoxy-5-keto-D-gluconic acid (R08503, EC 5.3.1.30). Catalysed by 5-deoxy-glucuronate isomerase: CSSP291_14185.
* 2-Deoxy-5-keto-D-gluconic acid <=> 2-Deoxy-5-keto-D-gluconic acid 6-phosphate. 2-Deoxy-5-keto-D-gluconic acid + ATP <=> 2-Deoxy-5-keto-D-gluconic acid 6-phosphate + ADP (R05661, EC 2.7.1.92). Catalysed by 5-dehydro-2-deoxygluconokinase: CSSP291_14175.
* Benzoyl phosphate <=> Benzoate. Benzoyl phosphate + H2O <=> Benzoate + Orthophosphate (R01421, EC 3.6.1.7). Catalysed by acylphosphatase: CSSP291_11090.
* D-Glucuronate <=> D-Fructuronate (R01482, EC 5.3.1.12). Catalysed by glucuronate isomerase: CSSP291_16265.
* Pyridoxine <=> Pyridoxal. Pyridoxine + NADP+ <=> Pyridoxal + NADPH + H+ (R01708, EC 1.1.1.65). Catalysed by pyridoxine 4-dehydrogenase: CSSP291_19205.
* Pyridoxamine <=> Pyridoxal. Pyridoxamine + H2O + Oxygen <=> Pyridoxal + Ammonia + Hydrogen peroxide (R01710, EC 1.4.3.5). Catalysed by pyridoxamine 5'-phosphate oxidase: CSSP291_09500.
* Pyridoxine <=> Pyridoxal. Pyridoxine + Oxygen <=> Pyridoxal + Hydrogen peroxide (R01711, EC 1.4.3.5). Catalysed by pyridoxamine 5'-phosphate oxidase: CSSP291_09500.
* L-Homoserine <=> O-Phospho-L-homoserine. ATP + L-Homoserine <=> ADP + O-Phospho-L-homoserine (R01771, EC 2.7.1.39). Catalysed by homoserine kinase: CSSP291_15430.
* O-Phospho-L-homoserine <=> L-Threonine. O-Phospho-L-homoserine + H2O <=> L-Threonine + Orthophosphate (R01466, EC 4.2.3.1). Catalysed by threonine synthase: CSSP291_15425.
* L-Threonine <=> Glycine. L-Threonine <=> Glycine + Acetaldehyde (R00751, EC 4.1.2.48). Catalysed by threonine aldolase: CSSP291_11505.
* L-Homoserine <=> L-Aspartate 4-semialdehyde. L-Homoserine + NAD+ <=> L-Aspartate 4-semialdehyde + NADH + H+ (R01773, EC 1.1.1.3). Catalysed by bifunctional aspartokinase / homoserine dehydrogenase 1: thrA; bifunctional aspartokinase / homoserine dehydrogenase 2: metL.
* L-Homoserine <=> L-Aspartate 4-semialdehyde. L-Homoserine + NADP+ <=> L-Aspartate 4-semialdehyde + NADPH + H+ (R01775, EC 1.1.1.3). Catalysed by bifunctional aspartokinase / homoserine dehydrogenase 1: thrA; bifunctional aspartokinase / homoserine dehydrogenase 2: metL.
* L-Homoserine <=> O-Succinyl-L-homoserine. Succinyl-CoA + L-Homoserine <=> CoA + O-Succinyl-L-homoserine (R01777, EC 2.3.1.46). Catalysed by homoserine O-succinyltransferase/O-acetyltransferase: CSSP291_00220.
* Pectin <=> Pectate. Pectin + n H2O <=> n Methanol + Pectate (R02362, EC 3.1.1.11). Catalysed by pectinesterase: CSSP291_12210.
* 4-(4-Deoxy-alpha-D-gluc-4-enuronosyl)-D-galacturonate <=> 5-Dehydro-4-deoxy-D-glucuronate. 4-(4-Deoxy-alpha-D-gluc-4-enuronosyl)-D-galacturonate <=> 2 5-Dehydro-4-deoxy-D-glucuronate (R04382, EC 4.2.2.6). Catalysed by oligogalacturonide lyase: CSSP291_02355.
* L-Rhamnose <=> L-Rhamnulose (R02437, EC 5.3.1.14). Catalysed by L-rhamnose isomerase: CSSP291_17785.
* L-Rhamnulose <=> L-Rhamnulose 1-phosphate. ATP + L-Rhamnulose <=> ADP + L-Rhamnulose 1-phosphate (R03014, EC 2.7.1.5). Catalysed by rhamnulokinase: CSSP291_17780.
* L-Rhamnulose 1-phosphate <=> (S)-Lactaldehyde + Glycerone phosphate. L-Rhamnulose 1-phosphate <=> Glycerone phosphate + (S)-Lactaldehyde (R02263, EC 4.1.2.19). Catalysed by rhamnulose-1-phosphate aldolase: CSSP291_17790.
* (S)-Lactaldehyde <=> (S)-Lactate. (S)-Lactaldehyde + NAD+ + H2O <=> (S)-Lactate + NADH + H+ (R01446, EC 1.2.1.22). Catalysed by lactaldehyde dehydrogenase / glycolaldehyde dehydrogenase: CSSP291_08300.
* (S)-Lactate <=> Pyruvate. (S)-Lactate + NAD+ <=> Pyruvate + NADH + H+ (R00703, EC 1.1.1.27). Catalysed by L-lactate dehydrogenase: CSSP291_08685.
* D-Mannonate <=> D-Fructuronate. D-Mannonate + NAD+ <=> D-Fructuronate + NADH + H+ (R02454, EC 1.1.1.57). Catalysed by fructuronate reductase: CSSP291_08555.
* N-Succinyl-LL-2,6-diaminoheptanedioate <=> LL-2,6-Diaminoheptanedioate. N-Succinyl-LL-2,6-diaminoheptanedioate + H2O <=> Succinate + LL-2,6-Diaminoheptanedioate (R02734, EC 3.5.1.18). Catalysed by succinyl-diaminopimelate desuccinylase: CSSP291_03815.
* LL-2,6-Diaminoheptanedioate <=> meso-2,6-Diaminoheptanedioate (R02735, EC 5.1.1.7). Catalysed by diaminopimelate epimerase: dapF (CSSP291_17365).
* meso-2,6-Diaminoheptanedioate <=> L-Lysine. meso-2,6-Diaminoheptanedioate <=> L-Lysine + CO2 (R00451, EC 4.1.1.20). Catalysed by diaminopimelate decarboxylase: CSSP291_02405.
* D-Fructose <=> D-Fructose 1-phosphate. Protein N(pi)-phospho-L-histidine + D-Fructose <=> Protein histidine + D-Fructose 1-phosphate (R03232, EC 2.7.1.202). Catalysed by fructose PTS system EIIBC or EIIC component: CSSP291_05115, CSSP291_15290.
* 2-Carboxy-2,5-dihydro-5-oxofuran-2-acetate <=> 2-Oxo-2,3-dihydrofuran-5-acetate. 2-Carboxy-2,5-dihydro-5-oxofuran-2-acetate <=> 2-Oxo-2,3-dihydrofuran-5-acetate + CO2 (R03470, EC 4.1.1.44). Catalysed by 4-carboxymuconolactone decarboxylase: CSSP291_03515.
* Geraniol <=> Geranial. Geraniol + NADP+ <=> Geranial + NADPH + H+ (R03581, EC 1.1.1.183). Catalysed by alcohol/geraniol dehydrogenase (NADP+): CSSP291_16060.
* 7-Methyl-3-oxo-6-octenoyl-CoA <=> 5-Methylhex-4-enoyl-CoA + Acetyl-CoA. 7-Methyl-3-oxo-6-octenoyl-CoA + CoA <=> 5-Methylhex-4-enoyl-CoA + Acetyl-CoA (R08091, EC 2.3.1.16). Catalysed by acetyl-CoA acyltransferase: fadI, fadA.
* (2E)-5-Methylhexa-2,4-dienoyl-CoA <=> 3-Hydroxy-5-methylhex-4-enoyl-CoA. (2E)-5-Methylhexa-2,4-dienoyl-CoA + H2O <=> 3-Hydroxy-5-methylhex-4-enoyl-CoA (R08093, EC 4.2.1.17). Catalysed by 3-hydroxyacyl-CoA dehydrogenase / enoyl-CoA hydratase / 3-hydroxybutyryl-CoA epimerase: fadJ; 3-hydroxyacyl-CoA dehydrogenase / enoyl-CoA hydratase / 3-hydroxybutyryl-CoA epimerase / enoyl-CoA isomerase: fadB.
* 3-Hydroxy-5-methylhex-4-enoyl-CoA <=> 5-Methyl-3-oxo-4-hexenoyl-CoA. 3-Hydroxy-5-methylhex-4-enoyl-CoA + NAD+ <=> 5-Methyl-3-oxo-4-hexenoyl-CoA + NADH + H+ (R08094, EC 1.1.1.35). Catalysed by 3-hydroxyacyl-CoA dehydrogenase / enoyl-CoA hydratase / 3-hydroxybutyryl-CoA epimerase: fadJ; 3-hydroxyacyl-CoA dehydrogenase / enoyl-CoA hydratase / 3-hydroxybutyryl-CoA epimerase / enoyl-CoA isomerase: fadB.
* 5-Methyl-3-oxo-4-hexenoyl-CoA <=> 3-Methylcrotonyl-CoA. 5-Methyl-3-oxo-4-hexenoyl-CoA + CoA <=> 3-Methylcrotonyl-CoA + Acetyl-CoA (R08095, EC 2.3.1.16). Catalysed by acetyl-CoA acyltransferase: fadI, fadA.
* O-Phospho-L-serine <=> 3-Phosphonooxypyruvate. O-Phospho-L-serine + 2-Oxoglutarate <=> 3-Phosphonooxypyruvate + L-Glutamate (R04173, EC 2.6.1.52). Catalysed by phosphoserine aminotransferase: CSSP291_11365.
* 2,3,4,5-Tetrahydrodipicolinate <=> (2S,4S)-4-Hydroxy-2,3,4,5-tetrahydrodipicolinate. 2,3,4,5-Tetrahydrodipicolinate + NAD+ + H2O <=> (2S,4S)-4-Hydroxy-2,3,4,5-tetrahydrodipicolinate + NADH + H+ (R04198, EC 1.17.1.8). Catalysed by 4-hydroxy-tetrahydrodipicolinate reductase: CSSP291_15275.
* 2,3,4,5-Tetrahydrodipicolinate <=> (2S,4S)-4-Hydroxy-2,3,4,5-tetrahydrodipicolinate. 2,3,4,5-Tetrahydrodipicolinate + NADP+ + H2O <=> (2S,4S)-4-Hydroxy-2,3,4,5-tetrahydrodipicolinate + NADPH + H+ (R04199, EC 1.17.1.8). Catalysed by 4-hydroxy-tetrahydrodipicolinate reductase: CSSP291_15275.
* Protoanemonin <=> cis-Acetylacrylate. Protoanemonin + H2O <=> cis-Acetylacrylate (R05510, EC 3.1.1.45). Catalysed by carboxymethylenebutenolidase: CSSP291_17270.
* 2,3,4,5-Tetrahydrodipicolinate <=> N-Succinyl-2-L-amino-6-oxoheptanedioate. Succinyl-CoA + 2,3,4,5-Tetrahydrodipicolinate + H2O <=> CoA + N-Succinyl-2-L-amino-6-oxoheptanedioate (R04365, EC 2.3.1.117). Catalysed by 2,3,4,5-tetrahydropyridine-2,6-dicarboxylate N-succinyltransferase: dapD (CSSP291_14695).
* N-Succinyl-LL-2,6-diaminoheptanedioate <=> N-Succinyl-2-L-amino-6-oxoheptanedioate. N-Succinyl-LL-2,6-diaminoheptanedioate + 2-Oxoglutarate <=> N-Succinyl-2-L-amino-6-oxoheptanedioate + L-Glutamate (R04475, EC 2.6.1.17). Catalysed by acetylornithine/N-succinyldiaminopimelate aminotransferase: argD (CSSP291_20150).
* cis-4-Carboxymethylenebut-2-en-4-olide <=> 2-Maleylacetate. cis-4-Carboxymethylenebut-2-en-4-olide + H2O <=> 2-Maleylacetate (R03893, EC 3.1.1.45). Catalysed by carboxymethylenebutenolidase: CSSP291_17270.
* trans-3-Chloro-2-propene-1-ol <=> trans-3-Chloroallyl aldehyde. trans-3-Chloro-2-propene-1-ol + NAD+ <=> trans-3-Chloroallyl aldehyde + NADH + H+ (R05233, EC 1.1.1.1). Catalysed by S-(hydroxymethyl)glutathione dehydrogenase / alcohol dehydrogenase: CSSP291_08345; acetaldehyde dehydrogenase / alcohol dehydrogenase: CSSP291_07430; alcohol dehydrogenase, propanol-preferring: CSSP291_08185; alcohol dehydrogenase: CSSP291_17900.
* cis-3-Chloro-2-propene-1-ol <=> cis-3-Chloroallyl aldehyde. cis-3-Chloro-2-propene-1-ol + NAD+ <=> cis-3-Chloroallyl aldehyde + NADH + H+ (R05234, EC 1.1.1.1). Catalysed by S-(hydroxymethyl)glutathione dehydrogenase / alcohol dehydrogenase: CSSP291_08345; acetaldehyde dehydrogenase / alcohol dehydrogenase: CSSP291_07430; alcohol dehydrogenase, propanol-preferring: CSSP291_08185; alcohol dehydrogenase: CSSP291_17900.
* Benzoylacetyl-CoA <=> Benzoyl-CoA. Benzoylacetyl-CoA + CoA <=> Benzoyl-CoA + Acetyl-CoA (R05506, EC 2.3.1.16). Catalysed by acetyl-CoA acyltransferase: fadI, fadA.
* cis-2-Chloro-4-carboxymethylenebut-2-en-1,4-olide <=> 2-Chloromaleylacetate. cis-2-Chloro-4-carboxymethylenebut-2-en-1,4-olide + H2O <=> 2-Chloromaleylacetate (R05511, EC 3.1.1.45). Catalysed by carboxymethylenebutenolidase: CSSP291_17270.
* trans-4-Carboxymethylenebut-2-en-4-olide <=> 2-Maleylacetate. trans-4-Carboxymethylenebut-2-en-4-olide + H2O <=> 2-Maleylacetate (R06838, EC 3.1.1.45). Catalysed by carboxymethylenebutenolidase: CSSP291_17270.
* Urea-1-carboxylate <=> CO2. Urea-1-carboxylate + H2O <=> 2 CO2 + 2 Ammonia (R00005, EC 3.5.1.54). Catalysed by allophanate hydrolase: CSSP291_08610.
* D-Mannonate <=> 2-Dehydro-3-deoxy-D-gluconate. D-Mannonate <=> 2-Dehydro-3-deoxy-D-gluconate + H2O (R05606, EC 4.2.1.8). Catalysed by mannonate dehydratase: CSSP291_05075; mannonate dehydratase: CSSP291_08550, CSSP291_20718.
* 2,5-Dichloro-carboxymethylenebut-2-en-4-olide <=> 2,5-Dichloro-4-oxohex-2-enedioate. 2,5-Dichloro-carboxymethylenebut-2-en-4-olide + H2O <=> 2,5-Dichloro-4-oxohex-2-enedioate (R06835, EC 3.1.1.45). Catalysed by carboxymethylenebutenolidase: CSSP291_17270.
* 1-Hydroxymethylnaphthalene <=> 1-Naphthaldehyde. 1-Hydroxymethylnaphthalene + NAD+ <=> 1-Naphthaldehyde + NADH + H+ (R06917, EC 1.1.1.1). Catalysed by S-(hydroxymethyl)glutathione dehydrogenase / alcohol dehydrogenase: CSSP291_08345; acetaldehyde dehydrogenase / alcohol dehydrogenase: CSSP291_07430; alcohol dehydrogenase, propanol-preferring: CSSP291_08185; alcohol dehydrogenase: CSSP291_17900.
* (2-Naphthyl)methanol <=> 2-Naphthaldehyde. (2-Naphthyl)methanol + NAD+ <=> 2-Naphthaldehyde + NADH + H+ (R06927, EC 1.1.1.1). Catalysed by S-(hydroxymethyl)glutathione dehydrogenase / alcohol dehydrogenase: CSSP291_08345; acetaldehyde dehydrogenase / alcohol dehydrogenase: CSSP291_07430; alcohol dehydrogenase, propanol-preferring: CSSP291_08185; alcohol dehydrogenase: CSSP291_17900.
* Trinitrotoluene <=> 4-Hydroxylamino-2,6-dinitrotoluene. Trinitrotoluene + 2 NADPH + 2 H+ <=> 4-Hydroxylamino-2,6-dinitrotoluene + 2 NADP+ + H2O (R08014, EC 1.-.-.-). Catalysed by nitroreductase: CSSP291_11615; nitroreductase / dihydropteridine reductase: CSSP291_08955; N-ethylmaleimide reductase: CSSP291_09565.
* Trinitrotoluene <=> 4-Hydroxylamino-2,6-dinitrotoluene. Trinitrotoluene + 2 NADH + 2 H+ <=> 4-Hydroxylamino-2,6-dinitrotoluene + 2 NAD+ + H2O (R08017, EC 1.-.-.-). Catalysed by nitroreductase: CSSP291_11615; nitroreductase / dihydropteridine reductase: CSSP291_08955; N-ethylmaleimide reductase: CSSP291_09565.
* Trinitrotoluene <=> 2-Hydroxylamino-4,6-dinitrotoluene. Trinitrotoluene + 2 NADH + 2 H+ <=> 2-Hydroxylamino-4,6-dinitrotoluene + 2 NAD+ + H2O (R08042, EC 1.-.-.-). Catalysed by nitroreductase: CSSP291_11615; nitroreductase / dihydropteridine reductase: CSSP291_08955; N-ethylmaleimide reductase: CSSP291_09565.
* Nerol <=> cis-Citral. Nerol + NADP+ <=> cis-Citral + NADPH + H+ (R08083, EC 1.1.1.183). Catalysed by alcohol/geraniol dehydrogenase (NADP+): CSSP291_16060.
* 5-Fluoromuconolactone <=> 2-Maleylacetate. 5-Fluoromuconolactone + H2O <=> 2-Maleylacetate + Hydrofluoric acid (R08120, EC 3.1.1.45). Catalysed by carboxymethylenebutenolidase: CSSP291_17270.
* 4-Fluoromuconolactone <=> 2-Maleylacetate. 4-Fluoromuconolactone + H2O <=> 2-Maleylacetate + Hydrofluoric acid (R08121, EC 3.1.1.45). Catalysed by carboxymethylenebutenolidase: CSSP291_17270.
* 2,3,5-Trichlorodienelactone <=> 2,3,5-Trichloromaleylacetate. 2,3,5-Trichlorodienelactone + H2O <=> 2,3,5-Trichloromaleylacetate (R09136, EC 3.1.1.45). Catalysed by carboxymethylenebutenolidase: CSSP291_17270.
* 3-Chloro-2-methyldienelactone <=> 3-Chloro-2-methylmaleylacetate. 3-Chloro-2-methyldienelactone + H2O <=> 3-Chloro-2-methylmaleylacetate (R09220, EC 3.1.1.45). Catalysed by carboxymethylenebutenolidase: CSSP291_17270.
* 2-Chloro-5-methyl-cis-dienelactone <=> 2-Chloro-5-methylmaleylacetate. 2-Chloro-5-methyl-cis-dienelactone + H2O <=> 2-Chloro-5-methylmaleylacetate (R09222, EC 3.1.1.45). Catalysed by carboxymethylenebutenolidase: CSSP291_17270.
* 1D-chiro-Inositol <=> 1-Keto-D-chiro-inositol. 1D-chiro-Inositol + NAD+ <=> 1-Keto-D-chiro-inositol + NADH + H+ (R09951, EC 1.1.1.369). Catalysed by myo-inositol 2-dehydrogenase / D-chiro-inositol 1-dehydrogenase: CSSP291_14160.
* 1-Keto-D-chiro-inositol <=> 2,4,6/3,5-Pentahydroxycyclohexanone (R09952, EC 5.3.99.11). Catalysed by 2-keto-myo-inositol isomerase: CSSP291_14195.
* Methanesulfonic acid <=> Sulfite. Methanesulfonic acid + Reduced FMN + Oxygen <=> FMN + Sulfite + H2O + Formaldehyde (R10206, EC 1.14.14.34, 1.14.14.5). Catalysed by FMN reductase: CSSP291_11205; alkanesulfonate monooxygenase: CSSP291_11215.
* 3,24-Dioxocholest-4-en-26-oyl-CoA <=> 3-Oxochol-4-en-24-oyl-CoA. 3,24-Dioxocholest-4-en-26-oyl-CoA + CoA <=> 3-Oxochol-4-en-24-oyl-CoA + Propanoyl-CoA (R13467, EC 2.3.1.16). Catalysed by acetyl-CoA acyltransferase: fadI, fadA.
* 3,22-Dioxochol-4-en-24-oyl-CoA <=> 3-Oxopregnene-20-carboxyl-CoA. 3,22-Dioxochol-4-en-24-oyl-CoA + CoA <=> 3-Oxopregnene-20-carboxyl-CoA + Acetyl-CoA (R13471, EC 2.3.1.16). Catalysed by acetyl-CoA acyltransferase: fadI, fadA.
* 3-[(3aS,4S,5R,7aS)-5-Hydroxy-7a-methyl-1-oxooctahydro-1H-inden-4-yl]-3-oxopropanoyl-CoA <=> (3aS,4S,5R,7aS)-5-Hydroxy-7a-methyl-1-oxooctahydro-1H-indene-4-carboxyl-CoA + Acetyl-CoA. 3-[(3aS,4S,5R,7aS)-5-Hydroxy-7a-methyl-1-oxooctahydro-1H-inden-4-yl]-3-oxopropanoyl-CoA + CoA <=> (3aS,4S,5R,7aS)-5-Hydroxy-7a-methyl-1-oxooctahydro-1H-indene-4-carboxyl-CoA + Acetyl-CoA (R13479, EC 2.3.1.16). Catalysed by acetyl-CoA acyltransferase: fadI, fadA.
* 9-Carboxy-6-methyl-3,7-dioxononanoyl-CoA <=> 7-Carboxy-4-methyl-5-oxoheptanoyl-CoA. 9-Carboxy-6-methyl-3,7-dioxononanoyl-CoA + CoA <=> 7-Carboxy-4-methyl-5-oxoheptanoyl-CoA + Acetyl-CoA (R13483, EC 2.3.1.16). Catalysed by acetyl-CoA acyltransferase: fadI, fadA.
* Guanidine <=> Carboxyguanidine. ATP + Guanidine + HCO3- <=> ADP + Orthophosphate + Carboxyguanidine (R13626, EC 6.3.4.26). Catalysed by urea/guanidine carboxylase: CSSP291_08615.

## Other genes on the map
* CSSP291_00620: 5-keto-4-deoxyuronate isomerase [K01815; EC 5.3.1.17]
* CSSP291_03580: ferredoxin, 2Fe-2S type, ISC system [K04755]
* CSSP291_02390: cupin [K26933; EC 4.2.99.25]

## Modules complete in this genome
* Pentose phosphate pathway (Pentose phosphate cycle) (M00004)
* Pentose phosphate pathway, oxidative phase, glucose-6P => ribulose-5P (M00006)
* Pentose phosphate pathway, non-oxidative phase, fructose-6P => ribose-5P (M00007)
* Entner-Doudoroff pathway, glucose-6P => glyceraldehyde-3P + pyruvate (M00008)
* Assimilatory sulfate reduction, sulfate => H2S (M00176)
* Galacturonate degradation, bacteria, galacturonate => pyruvate + glyceraldehyde-3P (M00631)
* Phosphate acetyltransferase-acetate kinase pathway, acetyl-CoA => acetate (M00579)
* CAM (Crassulacean acid metabolism), dark (M00168)
